Lactobacillus brevis strain D6 (Tjmoutinho/Lactobacillus): Reactions with no subsystem (part 2 of 3)
Organism: Levilactobacillus brevis
335 reactions and 229 genes.

- H2O + 1-Acyl-sn-glycero-3-phosphoglycerol octadecanoyl ⇌ H+ + ocdca + Glycerophosphoglycerol in the cytosol. Lysophospholipase L1 (2-acylglycerophosphoglycerol, n-C18:0) (periplasm) (EC 3.1.1.5), encoded by 1580__SBML_DOT@SBML_DOT__peg_._1659 or 1580__SBML_DOT@SBML_DOT__peg_._1660.
- H2O + 2-Acyl-sn-glycero-3-phosphoglycerol octadecanoyl ⇌ H+ + ocdca + Glycerophosphoglycerol in the cytosol. Lysophospholipase L2 (2-acylglycerophosphoglycerol, n-C18:0) (EC 3.1.1.5), encoded by 1580__SBML_DOT@SBML_DOT__peg_._1659 or 1580__SBML_DOT@SBML_DOT__peg_._1660.
- H+ + ocdca + 1-Acyl-sn-glycero-3-phosphoglycerol octadecanoyl → H2O + Phosphatidylglycerol dioctadecanoyl in the cytosol. Phospholipase A2 (phosphatidylglycerol, n-C18:0) (periplasm) (EC 3.1.1.4), no gene assigned.
- 2 Phosphatidylglycerol dioctadecanoyl → Glycerol + Stearoylcardiolipin (B. subtilis) in the cytosol. stearoyl-cardiolipin synthase, no gene assigned.
- H+ + ocdca + 2-octadecanoyl-sn-glycerol 3-phosphate → H2O + 1,2-dioctadecanoyl-sn-glycerol 3-phosphate in the cytosol. Phospholipase A1 (phosphatidate, n-C18:0) (periplasm) (EC 3.1.1.32), no gene assigned.
- CTP + 1,2-dioctadecanoyl-sn-glycerol 3-phosphate ⇌ PPi + H+ + CDP-1,2-dioctadecanoylglycerol in the cytosol. CDP-diacylglycerol synthetase (n-C18:0) (EC 2.7.7.41), encoded by 1580__SBML_DOT@SBML_DOT__peg_._620.
- ATP + 1,2-Diacyl-sn-glycerol dioctadecanoyl ⇌ ADP + 1,2-dioctadecanoyl-sn-glycerol 3-phosphate in the cytosol. diacylglycerol kinase (n-C18:0) (EC 2.7.1.107), encoded by 1580__SBML_DOT@SBML_DOT__peg_._1081.
- H+ + ocdca + 2-Acyl-sn-glycero-3-phosphoethanolamine (n-C18:0) → H2O + phosphatidylethanolamine dioctadecanoyl in the cytosol. Phospholipase A1 (phosphatidylethanolamine, n-C18:0) (periplasm) (EC 3.1.1.32), no gene assigned.
- H2O + 1-Acyl-sn-glycero-3-phosphoglycerol tetradec-7-enoyl ⇌ H+ + Glycerophosphoglycerol + tetradecenoate in the cytosol. Lysophospholipase L1 (2-acylglycerophosphoglycerol, n-C14:1) (periplasm) (EC 3.1.1.5), encoded by 1580__SBML_DOT@SBML_DOT__peg_._1659 or 1580__SBML_DOT@SBML_DOT__peg_._1660.
- H2O + 2-Acyl-sn-glycero-3-phosphoglycerol tetradecanoyl ⇌ H+ + Glycerophosphoglycerol + Myristic acid in the cytosol. Lysophospholipase L2 (2-acylglycerophosphoglycerol, n-C14:0) (EC 3.1.1.5), encoded by 1580__SBML_DOT@SBML_DOT__peg_._1659 or 1580__SBML_DOT@SBML_DOT__peg_._1660.
- H2O + 2-Acyl-sn-glycero-3-phosphoglycerol octadec-11-enoyl ⇌ H+ + Glycerophosphoglycerol + octadecenoate in the cytosol. Lysophospholipase L2 (2-acylglycerophosphoglycerol, n-C18:1) (EC 3.1.1.5), encoded by 1580__SBML_DOT@SBML_DOT__peg_._1659 or 1580__SBML_DOT@SBML_DOT__peg_._1660.
- H2O + 1-Acyl-sn-glycero-3-phosphoglycerol tetradecanoyl ⇌ H+ + Glycerophosphoglycerol + Myristic acid in the cytosol. Lysophospholipase L1 (2-acylglycerophosphoglycerol, n-C14:0) (periplasm) (EC 3.1.1.5), encoded by 1580__SBML_DOT@SBML_DOT__peg_._1659 or 1580__SBML_DOT@SBML_DOT__peg_._1660.
- H2O + 1-Acyl-sn-glycero-3-phosphoglycerol octadec-11-enoyl ⇌ H+ + Glycerophosphoglycerol + octadecenoate in the cytosol. Lysophospholipase L1 (2-acylglycerophosphoglycerol, n-C18:1) (periplasm) (EC 3.1.1.5), encoded by 1580__SBML_DOT@SBML_DOT__peg_._1659 or 1580__SBML_DOT@SBML_DOT__peg_._1660.
- H2O + 2-Acyl-sn-glycero-3-phosphoglycerol hexadec-9-enoyl ⇌ H+ + Glycerophosphoglycerol + hexadecenoate in the cytosol. Lysophospholipase L2 (2-acylglycerophosphoglycerol, n-C16:1) (EC 3.1.1.5), encoded by 1580__SBML_DOT@SBML_DOT__peg_._1659 or 1580__SBML_DOT@SBML_DOT__peg_._1660.
- L-Serine + CDP-1,2-dianteisoheptadecanoylglycerol → CMP + 2 H+ + Dianteisoheptadecanoylphosphatidylserine in the cytosol. anteisoheptadecanoyl-CDPdiacylglycerol-serine O-phosphatidyltransferase (EC 2.7.8.8), no gene assigned.
- 2 H+ + Dianteisoheptadecanoylphosphatidylserine → CO2 + Dianteisoheptadecanoylphosphatidylethanolamine in the cytosol. anteisoheptadecanoyl-phosphatidylserine decarboxylase (EC 4.1.1.65), no gene assigned.
- CoA + 2 H+ + 12-methyl-tetra-decanoyl-ACP ⇌ fa4coa + ACP in the cytosol. 12-methyl-tetra-decanoyl-ACP:[acyl-carrier-protein] transferase (EC 2.3.1.0), encoded by 1580__SBML_DOT@SBML_DOT__peg_._40.
- CoA + 2 H+ + 12-methyl-tridecanoyl-ACP ⇌ fa1coa + ACP in the cytosol. 12-methyl-tridecanoyl-ACP:[acyl-carrier-protein] transferase (EC 2.3.1.0), encoded by 1580__SBML_DOT@SBML_DOT__peg_._40.
- CoA + 2 H+ + 15-methyl-hexa-decanoyl-ACP ⇌ fa11coa + ACP in the cytosol. 15-methyl-hexa-decanoyl-ACP:[acyl-carrier-protein] transferase (EC 2.3.1.0), encoded by 1580__SBML_DOT@SBML_DOT__peg_._40.
- CoA + 2 H+ + 14-methyl-pentadecanoyl-ACP ⇌ fa6coa + ACP in the cytosol. 14-methyl-pentadecanoyl-ACP:[acyl-carrier-protein] transferase (EC 2.3.1.0), encoded by 1580__SBML_DOT@SBML_DOT__peg_._40.
- Isovaleryl-CoA + ACP ⇌ CoA + H+ + isovaleryl-ACP in the cytosol. 3-methylbutanoyl-CoA:[acyl-carrier-protein] transferase (EC 2.3.1.0), encoded by 1580__SBML_DOT@SBML_DOT__peg_._40.
- Malonyl-acyl-carrierprotein- + isovaleryl-ACP → CO2 + ACP + 5-methyl-3-oxo-hexanoyl-ACP in the cytosol. 3-methylbutanoyl-ACP:malonyl-[acyl-carrier-protein] C-acyltransferase (decarboxylating) (EC 2.3.1.0), encoded by 1580__SBML_DOT@SBML_DOT__peg_._38 and 1580__SBML_DOT@SBML_DOT__peg_._42.
- NADPH + H+ + 5-methyl-3-oxo-hexanoyl-ACP → NADP + 5-methyl-3-hydroxy-hexanoyl-ACP in the cytosol. 5-methyl-3-oxo-hexanoyl-ACP:NADP+ oxidoreductase (EC 1.1.1.0), no gene assigned.
- 5-methyl-3-hydroxy-hexanoyl-ACP → H2O + 5-methyl-trans-hex-2-enoyl-ACP in the cytosol. 5-methyl-3-hydroxy-hexanoyl-ACP hydro-lyase (EC 4.2.1.0), no gene assigned.
- NADH + H+ + 5-methyl-trans-hex-2-enoyl-ACP → NAD + 5-methyl-hexanoyl-ACP in the cytosol. 5-methyl-trans-hex-2-enoyl-ACP:NAD+ oxidoreductase (A-specific) (EC 1.3.1.0), encoded by 1580__SBML_DOT@SBML_DOT__peg_._32.
- Malonyl-acyl-carrierprotein- + 5-methyl-hexanoyl-ACP → CO2 + ACP + 7-methyl-3-oxo-octanoyl-ACP in the cytosol. 5-methyl-hexanoyl-ACP:malonyl-[acyl-carrier-protein] C-acyltransferase (decarboxylating) (EC 2.3.1.0), encoded by 1580__SBML_DOT@SBML_DOT__peg_._38 and 1580__SBML_DOT@SBML_DOT__peg_._42.
- NADPH + H+ + 7-methyl-3-oxo-octanoyl-ACP → NADP + 7-methyl-3-hydroxy-octanoyl-ACP in the cytosol. 7-methyl-3-oxo-octanoyl-ACP:NADP+ oxidoreductase (EC 1.1.1.0), no gene assigned.
- 7-methyl-3-hydroxy-octanoyl-ACP → H2O + 7-methyl-trans-oct-2-enoyl-ACP in the cytosol. 7-methyl-3-hydroxy-octanoyl-ACP hydro-lyase (EC 4.2.1.0), no gene assigned.
- NADH + H+ + 7-methyl-trans-oct-2-enoyl-ACP → NAD + 7-methyl-octanoyl-ACP in the cytosol. 7-methyl-trans-oct-2-enoyl-ACP:NAD+ oxidoreductase (A-specific) (EC 1.3.1.0), encoded by 1580__SBML_DOT@SBML_DOT__peg_._32.
- Malonyl-acyl-carrierprotein- + 7-methyl-octanoyl-ACP → CO2 + ACP + 9-methyl-3-oxo-decanoyl-ACP in the cytosol. 7-methyl-octanoyl-ACP:malonyl-[acyl-carrier-protein] C-acyltransferase (decarboxylating) (EC 2.3.1.0), encoded by 1580__SBML_DOT@SBML_DOT__peg_._38 and 1580__SBML_DOT@SBML_DOT__peg_._42.
- NADPH + H+ + 9-methyl-3-oxo-decanoyl-ACP → NADP + 9-methyl-3-hydroxy-decanoyl-ACP in the cytosol. 9-methyl-3-oxo-decanoyl-ACP:NADP+ oxidoreductase (EC 1.1.1.0), no gene assigned.
- 9-methyl-3-hydroxy-decanoyl-ACP → H2O + 9-methyl-trans-dec-2-enoyl-ACP in the cytosol. 9-methyl-3-hydroxy-decanoyl-ACP hydro-lyase (EC 4.2.1.0), no gene assigned.
- NADH + H+ + 9-methyl-trans-dec-2-enoyl-ACP → NAD + 9-methyl-decanoyl-ACP in the cytosol. 9-methyl-trans-dec-2-enoyl-ACP:NAD+ oxidoreductase (A-specific) (EC 1.3.1.0), encoded by 1580__SBML_DOT@SBML_DOT__peg_._32.
- Malonyl-acyl-carrierprotein- + 9-methyl-decanoyl-ACP → CO2 + ACP + 11-methyl-3-oxo-dodecanoyl-ACP in the cytosol. 9-methyl-decanoyl-ACP:malonyl-[acyl-carrier-protein] C-acyltransferase (decarboxylating) (EC 2.3.1.0), encoded by 1580__SBML_DOT@SBML_DOT__peg_._38 and 1580__SBML_DOT@SBML_DOT__peg_._42.
- NADPH + H+ + 11-methyl-3-oxo-dodecanoyl-ACP → NADP + 11-methyl-3-hydroxy-dodecanoyl-ACP in the cytosol. 11-methyl-3-oxo-dodecanoyl-ACP:NADP+ oxidoreductase (EC 1.1.1.0), no gene assigned.
- 11-methyl-3-hydroxy-dodecanoyl-ACP → H2O + 11-methyl-trans-dodec-2-enoyl-ACP in the cytosol. 11-methyl-3-hydroxy-dodecanoyl-ACP hydro-lyase (EC 4.2.1.0), no gene assigned.
- NADH + H+ + 11-methyl-trans-dodec-2-enoyl-ACP → NAD + 11-methyl-dodecanoyl-ACP in the cytosol. 11-methyl-trans-dodec-2-enoyl-ACP:NAD+ oxidoreductase (A-specific) (EC 1.3.1.0), encoded by 1580__SBML_DOT@SBML_DOT__peg_._32.
- Malonyl-acyl-carrierprotein- + 11-methyl-dodecanoyl-ACP → CO2 + ACP + 13-methyl-3-oxo-tetra-decanoyl-ACP in the cytosol. 11-methyl-dodecanoyl-ACP:malonyl-[acyl-carrier-protein] C-acyltransferase (decarboxylating) (EC 2.3.1.0), encoded by 1580__SBML_DOT@SBML_DOT__peg_._38 and 1580__SBML_DOT@SBML_DOT__peg_._42.
- NADPH + H+ + 13-methyl-3-oxo-tetra-decanoyl-ACP → NADP + 13-methyl-3-hydroxy-tetra-decanoyl-ACP in the cytosol. 13-methyl-3-oxo-tetra-decanoyl-ACP:NADP+ oxidoreductase (EC 1.1.1.0), no gene assigned.
- 13-methyl-3-hydroxy-tetra-decanoyl-ACP → H2O + 13-methyl-trans-tetra-dec-2-enoyl-ACP in the cytosol. 13-methyl-3-hydroxy-tetra-decanoyl-ACP hydro-lyase (EC 4.2.1.0), no gene assigned.
- NADH + H+ + 13-methyl-trans-tetra-dec-2-enoyl-ACP → NAD + 13-methyl-tetra-decanoyl-ACP in the cytosol. 13-methyl-trans-tetra-dec-2-enoyl-ACP:NAD+ oxidoreductase (A-specific) (EC 1.3.1.0), encoded by 1580__SBML_DOT@SBML_DOT__peg_._32.
- Malonyl-acyl-carrierprotein- + 13-methyl-tetra-decanoyl-ACP → CO2 + ACP + 15-methyl-3-oxo-hexa-decanoyl-ACP in the cytosol. 13-methyl-tetra-decanoyl-ACP:malonyl-[acyl-carrier-protein] C-acyltransferase (decarboxylating) (EC 2.3.1.0), encoded by 1580__SBML_DOT@SBML_DOT__peg_._38 and 1580__SBML_DOT@SBML_DOT__peg_._42.
- NADPH + H+ + 15-methyl-3-oxo-hexa-decanoyl-ACP → NADP + 15-methyl-3-hydroxy-hexa-decanoyl-ACP in the cytosol. 15-methyl-3-oxo-hexa-decanoyl-ACP:NADP+ oxidoreductase (EC 1.1.1.0), no gene assigned.
- 15-methyl-3-hydroxy-hexa-decanoyl-ACP → H2O + 15-methyl-trans-hexa-dec-2-enoyl-ACP in the cytosol. 15-methyl-3-hydroxy-hexa-decanoyl-ACP hydro-lyase (EC 4.2.1.0), no gene assigned.
- NADH + H+ + 15-methyl-trans-hexa-dec-2-enoyl-ACP → NAD + 15-methyl-hexa-decanoyl-ACP in the cytosol. 15-methyl-trans-hexa-dec-2-enoyl-ACP:NAD+ oxidoreductase (A-specific) (EC 1.3.1.0), encoded by 1580__SBML_DOT@SBML_DOT__peg_._32.
- NADPH + H+ + 4-methyl-3-oxo-hexanoyl-ACP → NADP + 4-methyl-3-hydroxy-hexanoyl-ACP in the cytosol. 4-methyl-3-oxo-hexanoyl-ACP:NADP+ oxidoreductase (EC 1.1.1.0), no gene assigned.
- 4-methyl-3-hydroxy-hexanoyl-ACP → H2O + 4-methyl-trans-hex-2-enoyl-ACP in the cytosol. 4-methyl-3-hydroxy-hexanoyl-ACP hydro-lyase (EC 4.2.1.0), no gene assigned.
- NADH + H+ + 4-methyl-trans-hex-2-enoyl-ACP → NAD + 4-methyl-hexanoyl-ACP in the cytosol. 4-methyl-trans-hex-2-enoyl-ACP:NAD+ oxidoreductase (A-specific) (EC 1.3.1.0), encoded by 1580__SBML_DOT@SBML_DOT__peg_._32.
- Malonyl-acyl-carrierprotein- + 4-methyl-hexanoyl-ACP → CO2 + ACP + 6-methyl-3-oxo-octanoyl-ACP in the cytosol. 4-methyl-hexanoyl-ACP:malonyl-[acyl-carrier-protein] C-acyltransferase (decarboxylating) (EC 2.3.1.0), encoded by 1580__SBML_DOT@SBML_DOT__peg_._38 and 1580__SBML_DOT@SBML_DOT__peg_._42.
- NADPH + H+ + 6-methyl-3-oxo-octanoyl-ACP → NADP + 6-methyl-3-hydroxy-octanoyl-ACP in the cytosol. 6-methyl-3-oxo-octanoyl-ACP:NADP+ oxidoreductase (EC 1.1.1.0), no gene assigned.
- 6-methyl-3-hydroxy-octanoyl-ACP → H2O + 6-methyl-trans-oct-2-enoyl-ACP in the cytosol. 6-methyl-3-hydroxy-octanoyl-ACP hydro-lyase (EC 4.2.1.0), no gene assigned.
- NADH + H+ + 6-methyl-trans-oct-2-enoyl-ACP → NAD + 6-methyl-octanoyl-ACP in the cytosol. 6-methyl-trans-oct-2-enoyl-ACP:NAD+ oxidoreductase (A-specific) (EC 1.3.1.0), encoded by 1580__SBML_DOT@SBML_DOT__peg_._32.
- Malonyl-acyl-carrierprotein- + 6-methyl-octanoyl-ACP → CO2 + ACP + 8-methyl-3-oxo-decanoyl-ACP in the cytosol. 6-methyl-octanoyl-ACP:malonyl-[acyl-carrier-protein] C-acyltransferase (decarboxylating) (EC 2.3.1.0), encoded by 1580__SBML_DOT@SBML_DOT__peg_._38 and 1580__SBML_DOT@SBML_DOT__peg_._42.
- NADPH + H+ + 8-methyl-3-oxo-decanoyl-ACP → NADP + 8-methyl-3-hydroxy-decanoyl-ACP in the cytosol. 8-methyl-3-oxo-decanoyl-ACP:NADP+ oxidoreductase (EC 1.1.1.0), no gene assigned.
- 8-methyl-3-hydroxy-decanoyl-ACP → H2O + 8-methyl-trans-dec-2-enoyl-ACP in the cytosol. 8-methyl-3-hydroxy-decanoyl-ACP hydro-lyase (EC 4.2.1.0), no gene assigned.
- NADH + H+ + 8-methyl-trans-dec-2-enoyl-ACP → NAD + 8-methyl-decanoyl-ACP in the cytosol. 8-methyl-trans-dec-2-enoyl-ACP:NAD+ oxidoreductase (A-specific) (EC 1.3.1.0), encoded by 1580__SBML_DOT@SBML_DOT__peg_._32.
- Malonyl-acyl-carrierprotein- + 8-methyl-decanoyl-ACP → CO2 + ACP + 10-methyl-3-oxo-dodecanoyl-ACP in the cytosol. 8-methyl-decanoyl-ACP:malonyl-[acyl-carrier-protein] C-acyltransferase (decarboxylating) (EC 2.3.1.0), encoded by 1580__SBML_DOT@SBML_DOT__peg_._38 and 1580__SBML_DOT@SBML_DOT__peg_._42.
- NADPH + H+ + 10-methyl-3-oxo-dodecanoyl-ACP → NADP + 10-methyl-3-hydroxy-dodecanoyl-ACP in the cytosol. 10-methyl-3-oxo-dodecanoyl-ACP:NADP+ oxidoreductase (EC 1.1.1.0), no gene assigned.
- 10-methyl-3-hydroxy-dodecanoyl-ACP → H2O + 10-methyl-trans-dodec-2-enoyl-ACP in the cytosol. 10-methyl-3-hydroxy-dodecanoyl-ACP hydro-lyase (EC 4.2.1.0), no gene assigned.
- NADH + H+ + 10-methyl-trans-dodec-2-enoyl-ACP → NAD + 10-methyl-dodecanoyl-ACP in the cytosol. 10-methyl-trans-dodec-2-enoyl-ACP:NAD+ oxidoreductase (A-specific) (EC 1.3.1.0), encoded by 1580__SBML_DOT@SBML_DOT__peg_._32.
- Malonyl-acyl-carrierprotein- + 10-methyl-dodecanoyl-ACP → CO2 + ACP + 12-methyl-3-oxo-tetra-decanoyl-ACP in the cytosol. 10-methyl-dodecanoyl-ACP:malonyl-[acyl-carrier-protein] C-acyltransferase (decarboxylating) (EC 2.3.1.0), encoded by 1580__SBML_DOT@SBML_DOT__peg_._38 and 1580__SBML_DOT@SBML_DOT__peg_._42.
- NADPH + H+ + 12-methyl-3-oxo-tetra-decanoyl-ACP → NADP + 12-methyl-3-hydroxy-tetra-decanoyl-ACP in the cytosol. 12-methyl-3-oxo-tetra-decanoyl-ACP:NADP+ oxidoreductase (EC 1.1.1.0), no gene assigned.
- 12-methyl-3-hydroxy-tetra-decanoyl-ACP → H2O + 12-methyl-trans-tetra-dec-2-enoyl-ACP in the cytosol. 12-methyl-3-hydroxy-tetra-decanoyl-ACP hydro-lyase (EC 4.2.1.0), no gene assigned.
- NADH + H+ + 12-methyl-trans-tetra-dec-2-enoyl-ACP → NAD + 12-methyl-tetra-decanoyl-ACP in the cytosol. 12-methyl-trans-tetra-dec-2-enoyl-ACP:NAD+ oxidoreductase (A-specific) (EC 1.3.1.0), encoded by 1580__SBML_DOT@SBML_DOT__peg_._32.
- Malonyl-acyl-carrierprotein- + 12-methyl-tetra-decanoyl-ACP → CO2 + ACP + 14-methyl-3-oxo-hexa-decanoyl-ACP in the cytosol. 12-methyl-tetra-decanoyl-ACP:malonyl-[acyl-carrier-protein] C-acyltransferase (decarboxylating) (EC 2.3.1.0), encoded by 1580__SBML_DOT@SBML_DOT__peg_._38 and 1580__SBML_DOT@SBML_DOT__peg_._42.
- NADPH + H+ + 14-methyl-3-oxo-hexa-decanoyl-ACP → NADP + 14-methyl-3-hydroxy-hexa-decanoyl-ACP in the cytosol. 14-methyl-3-oxo-hexa-decanoyl-ACP:NADP+ oxidoreductase (EC 1.1.1.0), no gene assigned.
- 14-methyl-3-hydroxy-hexa-decanoyl-ACP → H2O + 14-methyl-trans-hexa-dec-2-enoyl-ACP in the cytosol. 14-methyl-3-hydroxy-hexa-decanoyl-ACP hydro-lyase (EC 4.2.1.0), no gene assigned.
- NADH + H+ + 14-methyl-trans-hexa-dec-2-enoyl-ACP → NAD + 14-methyl-hexa-decanoyl-ACP in the cytosol. 14-methyl-trans-hexa-dec-2-enoyl-ACP:NAD+ oxidoreductase (A-specific) (EC 1.3.1.0), encoded by 1580__SBML_DOT@SBML_DOT__peg_._32.
- → DNA replication in the cytosol. DNA replication, encoded by (1580__SBML_DOT@SBML_DOT__peg_._1145 or 1580__SBML_DOT@SBML_DOT__peg_._2071) and 1580__SBML_DOT@SBML_DOT__peg_._1023 and 1580__SBML_DOT@SBML_DOT__peg_._1024 and 1580__SBML_DOT@SBML_DOT__peg_._1030 and 1580__SBML_DOT@SBML_DOT__peg_._1051 and 1580__SBML_DOT@SBML_DOT__peg_._1061 and 1580__SBML_DOT@SBML_DOT__peg_._1062 and 1580__SBML_DOT@SBML_DOT__peg_._1068 and 1580__SBML_DOT@SBML_DOT__peg_._1410 and 1580__SBML_DOT@SBML_DOT__peg_._144 and 1580__SBML_DOT@SBML_DOT__peg_._1555 and 1580__SBML_DOT@SBML_DOT__peg_._1561 and 1580__SBML_DOT@SBML_DOT__peg_._2074 and 1580__SBML_DOT@SBML_DOT__peg_._2075 and 1580__SBML_DOT@SBML_DOT__peg_._2079 and 1580__SBML_DOT@SBML_DOT__peg_._2080 and 1580__SBML_DOT@SBML_DOT__peg_._2280 and 1580__SBML_DOT@SBML_DOT__peg_._58 and 1580__SBML_DOT@SBML_DOT__peg_._73.
- ATP + Guanidinoethyl methyl phosphate ⇌ ADP + H+ + N'-Phosphoguanidinoethyl methyl phosphate in the cytosol. ATP:guanidinoethyyl-methyl-phosphate phosphotransferase (EC 2.7.3.7), encoded by 1580__SBML_DOT@SBML_DOT__peg_._1462.
- Succinylbenzoyl-CoA → CoA + 1-4-Dihydroxy-2-naphthoate in the cytosol. O-Succinylbenzoyl-CoA 1,4-dihydroxy-2-naphthoate-lyase (EC 4.1.3.36), encoded by 1580__SBML_DOT@SBML_DOT__peg_._1350.
- ATP + H+ + ribose-5-phosphate ⇌ ADP + Ribose 1,5-bisphosphate in the cytosol. ATP:D-ribose-5-phosphate 1-phosphotransferase (EC 2.7.1.18), encoded by 1580__SBML_DOT@SBML_DOT__peg_._1800.
- CMP-N-acetylneuraminate + GT1a ⇌ CMP + H+ + GQ1 in the cytosol. rxn03463 (EC 2.4.99.8), encoded by 1580__SBML_DOT@SBML_DOT__peg_._82.
- Neu5Ac + GT1b ⇌ H2O + GQ1 in the cytosol. Acylneuraminyl hydrolase (EC 3.2.1.18), encoded by 1580__SBML_DOT@SBML_DOT__peg_._2542.
- H2O + LACT ⇌ D-Glucose + Galactose in the cytosol. Lactose galactohydrolase (EC 3.2.1.108, 3.2.1.23), encoded by (1580__SBML_DOT@SBML_DOT__peg_._1741 or 1580__SBML_DOT@SBML_DOT__peg_._2138) or (1580__SBML_DOT@SBML_DOT__peg_._2515 or 1580__SBML_DOT@SBML_DOT__peg_._2516 or 1580__SBML_DOT@SBML_DOT__peg_._2517) or (1580__SBML_DOT@SBML_DOT__peg_._1740 or 1580__SBML_DOT@SBML_DOT__peg_._2139) or (1580__SBML_DOT@SBML_DOT__peg_._2515 or 1580__SBML_DOT@SBML_DOT__peg_._2516 or 1580__SBML_DOT@SBML_DOT__peg_._2517).
- H2O + Maltopentaose ⇌ D-Glucose + Maltotetraose in the cytosol. Maltodextrin glucosidase (maltopentaose), encoded by 1580__SBML_DOT@SBML_DOT__peg_._482.
- 2 H+ + 2 Glucose-1-phosphate ⇌ D-Glucose + D-glucose-1,6-biphosphate in the cytosol. D-Glucose-1-phosphate:D-glucose-1-phosphate 6-phosphotransferase (EC 2.7.1.41), encoded by 1580__SBML_DOT@SBML_DOT__peg_._1781 or 1580__SBML_DOT@SBML_DOT__peg_._2730 or 1580__SBML_DOT@SBML_DOT__peg_._650.
- H2O + Maltohexaose ⇌ D-Glucose + Maltopentaose in the cytosol. Maltodextrin glucosidase (maltohexaose), encoded by 1580__SBML_DOT@SBML_DOT__peg_._482.
- H2O + Maltotetraose ⇌ D-Glucose + Amylotriose in the cytosol. Maltodextrin glucosidase (maltotetraose), encoded by 1580__SBML_DOT@SBML_DOT__peg_._482.
- D-Glucose ⇌ D-Fructose in the cytosol. D-glucose aldose-ketose-isomerase (EC 5.3.1.5), encoded by 1580__SBML_DOT@SBML_DOT__peg_._2675 or 1580__SBML_DOT@SBML_DOT__peg_._1448.
- ATP + D-Fructose ⇌ ADP + H+ + D-fructose-6-phosphate in the cytosol. ATP:D-fructose 6-phosphotransferase (EC 2.7.1.1, 2.7.1.4), encoded by 1580__SBML_DOT@SBML_DOT__peg_._1273.
- ITP + D-fructose-6-phosphate ⇌ H+ + IDP + D-fructose-1,6-bisphosphate in the cytosol. ITP:D-fructose-6-phosphate 1-phosphotransferase (EC 2.7.1.11), encoded by 1580__SBML_DOT@SBML_DOT__peg_._264 or 1580__SBML_DOT@SBML_DOT__peg_._718.
- UTP + D-fructose-6-phosphate ⇌ UDP + H+ + D-fructose-1,6-bisphosphate in the cytosol. UTP:D-fructose-6-phosphate 1-phosphotransferase (EC 2.7.1.11), encoded by 1580__SBML_DOT@SBML_DOT__peg_._264 or 1580__SBML_DOT@SBML_DOT__peg_._718.
- ADP + D-fructose-6-phosphate ⇌ AMP + 2 H+ + D-fructose-1,6-bisphosphate in the cytosol. ADP:D-fructose-6-phosphate 1-phosphotransferase (EC 2.7.1.146), encoded by 1580__SBML_DOT@SBML_DOT__peg_._2309 or 1580__SBML_DOT@SBML_DOT__peg_._535.
- CTP + D-fructose-6-phosphate ⇌ H+ + CDP + D-fructose-1,6-bisphosphate in the cytosol. CTP:D-fructose-6-phosphate 1-phosphotransferase (EC 2.7.1.11), encoded by 1580__SBML_DOT@SBML_DOT__peg_._264 or 1580__SBML_DOT@SBML_DOT__peg_._718.
- D-mannose-6-phosphate ⇌ D-fructose-6-phosphate in the cytosol. D-mannose-6-phosphate aldose-ketose-isomerase (EC 5.3.1.8), encoded by 1580__SBML_DOT@SBML_DOT__peg_._764.
- D-glucose-6-phosphate ⇌ D-fructose-6-phosphate in the cytosol. D-glucose-6-phosphate aldose-ketose-isomerase (EC 5.3.1.9), encoded by 1580__SBML_DOT@SBML_DOT__peg_._1448.
- H2O + D-Fructose 2,6-bisphosphate ⇌ Phosphate + 2 H+ + D-fructose-6-phosphate in the cytosol. beta-D-fructose-2,6-bisphosphate 2-phosphohydrolase (EC 3.1.3.46), encoded by 1580__SBML_DOT@SBML_DOT__peg_._1950 or 1580__SBML_DOT@SBML_DOT__peg_._2492.
- H2O + Maltoheptaose ⇌ D-Glucose + Maltohexaose in the cytosol. Maltodextrin glucosidase (maltoheptaose), encoded by 1580__SBML_DOT@SBML_DOT__peg_._482.
- H2O + alpha-Methyl-D-glucoside ⇌ D-Glucose + Methanol in the cytosol. beta-glucosidase (methyl-alpha-D-glucoside) (EC 3.2.1.21), encoded by 1580__SBML_DOT@SBML_DOT__peg_._2542.
- H2O + beta-Methylglucoside ⇌ D-Glucose + Methanol in the cytosol. beta-glucosidase (EC 3.2.1.21), encoded by 1580__SBML_DOT@SBML_DOT__peg_._2542.
- H2O + GA1 ⇌ Galactose + GA2 in the cytosol. Gal-beta1->3GalNAc-beta1->4Gal-beta1->4Glc-beta1->1'Cer galactohydrolase (EC 3.2.1.23), encoded by 1580__SBML_DOT@SBML_DOT__peg_._2515 or 1580__SBML_DOT@SBML_DOT__peg_._2516 or 1580__SBML_DOT@SBML_DOT__peg_._2517.
- H2O + GM2 ⇌ Neu5Ac + GA2 in the cytosol. rxn06752 (EC 3.2.1.18), encoded by 1580__SBML_DOT@SBML_DOT__peg_._2542.
- Neu5Ac + LacCer ⇌ H2O + GM3 in the cytosol. rxn06394 (EC 3.2.1.18), encoded by 1580__SBML_DOT@SBML_DOT__peg_._2542.
- H2O + GT1b ⇌ Neu5Ac + GD1b in the cytosol. rxn03467 (EC 3.2.1.18), encoded by 1580__SBML_DOT@SBML_DOT__peg_._2542.
- Neu5Ac + GM1 ⇌ H2O + GD1a in the cytosol. rxn06760 (EC 3.2.1.18), encoded by 1580__SBML_DOT@SBML_DOT__peg_._2542.
- CMP-N-acetylneuraminate + GD1a ⇌ CMP + H+ + GT1b in the cytosol. rxn03185 (EC 2.4.99.8), encoded by 1580__SBML_DOT@SBML_DOT__peg_._82.
- CMP-N-acetylneuraminate + GM1 ⇌ CMP + H+ + GD1b in the cytosol. rxn06759 (EC 2.4.99.8), encoded by 1580__SBML_DOT@SBML_DOT__peg_._82.
- ATP + Nucleoside phosphate ⇌ ADP + NDP in the cytosol. ATP:nucleoside-phosphate phosphotransferase (EC 2.7.4.4), encoded by 1580__SBML_DOT@SBML_DOT__peg_._76.
- L-Serine + Homocysteine ⇌ H2O + Cystathionine in the cytosol. L-Serine hydro-lyase (adding homocysteine) (EC 4.2.1.22), encoded by 1580__SBML_DOT@SBML_DOT__peg_._2344 or 1580__SBML_DOT@SBML_DOT__peg_._2344.
- ATP + 1,2-Diacyl-sn-glycerol ditetradec-7-enoyl ⇌ ADP + 1,2-ditetradec-7-enoyl-sn-glycerol 3-phosphate in the cytosol. diacylglycerol kinase (n-C14:1) (EC 2.7.1.107), encoded by 1580__SBML_DOT@SBML_DOT__peg_._1081.
- CTP + 1,2-ditetradec-7-enoyl-sn-glycerol 3-phosphate ⇌ PPi + H+ + CDP-1,2-ditetradec-7-enoylglycerol in the cytosol. CDP-diacylglycerol synthetase (n-C14:1) (EC 2.7.7.41), encoded by 1580__SBML_DOT@SBML_DOT__peg_._620.
- NADH + H+ + Menaquinone 8 → NAD + Menaquinol 8 in the cytosol. NADH dehydrogenase (menaquinone-8 & 0 protons) (EC 1.6.5.3), encoded by 1580__SBML_DOT@SBML_DOT__peg_._1786.
- NADH + H+ + 2-Demethylmenaquinone 8 → NAD + 2-Demethylmenaquinol 8 in the cytosol. quinone reductase (EC 1.6.5.2, 1.6.5.3), encoded by 1580__SBML_DOT@SBML_DOT__peg_._1786.
- ATP + Volemulose ⇌ ADP + Sedoheptulose 1-phosphate in the cytosol. ATP:sedoheptulose 1-phosphotransferase (EC 2.7.1.3), encoded by 1580__SBML_DOT@SBML_DOT__peg_._1221.
- NADH + 2 H+ + Riboflavin ⇌ NAD + Reduced riboflavin in the cytosol. reduced-riboflavin:NAD+ oxidoreductase (EC 1.5.1.30, 1.5.1.41), encoded by 1580__SBML_DOT@SBML_DOT__peg_._85.
- H+ + ALCTT → CO2 + ACTN in the cytosol. 2-Acetolactate carboxy-lyase (EC 4.1.1.5), encoded by 1580__SBML_DOT@SBML_DOT__peg_._700.
- NAD + TTP ⇌ NADP + H+ + dTDP in the cytosol. NAD kinase (dTTP) (EC 2.7.1.23), encoded by 1580__SBML_DOT@SBML_DOT__peg_._219.
- H2O + gly-pro-L → Glycine + L-Proline in the cytosol. methionyl aminopeptidase, encoded by (1580__SBML_DOT@SBML_DOT__peg_._2589 or 1580__SBML_DOT@SBML_DOT__peg_._817) or 1580__SBML_DOT@SBML_DOT__peg_._89.
- L-Lactate + Ubiquinone-8 → Pyruvate + Ubiquinol-8 in the cytosol. lactate oxidation (EC 1.1.2.3), encoded by 1580__SBML_DOT@SBML_DOT__peg_._1314 or 1580__SBML_DOT@SBML_DOT__peg_._2292.
- TPP + ALCTT ⇌ Pyruvate + 2-Hydroxyethyl-ThPP in the cytosol. 2-Acetolactate pyruvate-lyase (carboxylating) (EC 2.2.1.6), encoded by 1580__SBML_DOT@SBML_DOT__peg_._699.
- ATP + 1,2-Diisopentadecanoyl-sn-glycerol ⇌ ADP + 1,2-diisopentadecanoyl-sn-glycerol 3-phosphate in the cytosol. isopentadecanoyl-Diacylglycerol kinase (EC 2.7.1.107), encoded by 1580__SBML_DOT@SBML_DOT__peg_._1081.
- CTP + 1,2-diisopentadecanoyl-sn-glycerol 3-phosphate ⇌ PPi + H+ + CDP-1,2-diisopentadecanoylglycerol in the cytosol. isopentadecanoyl-phosphatidate cytidylyltransferase (EC 2.7.7.41), encoded by 1580__SBML_DOT@SBML_DOT__peg_._620.
- H2O + H+ + Biuret ⇌ CO2 + NH3 + Urea in the cytosol. Biuret amidohydrolase (EC 3.5.1.84), encoded by 1580__SBML_DOT@SBML_DOT__peg_._2297 or 1580__SBML_DOT@SBML_DOT__peg_._2572.
- ATP + 1,2-Diacyl-sn-glycerol dioctadec-11-enoyl ⇌ ADP + 1,2-dioctadec-11-enoyl-sn-glycerol 3-phosphate in the cytosol. diacylglycerol kinase (n-C18:1) (EC 2.7.1.107), encoded by 1580__SBML_DOT@SBML_DOT__peg_._1081.
- CTP + 1,2-dioctadec-11-enoyl-sn-glycerol 3-phosphate ⇌ PPi + H+ + CDP-1,2-dioctadec-11-enoylglycerol in the cytosol. CDP-diacylglycerol synthetase (n-C18:1) (EC 2.7.7.41), encoded by 1580__SBML_DOT@SBML_DOT__peg_._620.
- ATP + 1,2-Diacyl-sn-glycerol dihexadecanoyl ⇌ ADP + 1,2-dihexadecanoyl-sn-glycerol 3-phosphate in the cytosol. diacylglycerol kinase (n-C16:0) (EC 2.7.1.107), encoded by 1580__SBML_DOT@SBML_DOT__peg_._1081.
- CTP + 1,2-dihexadecanoyl-sn-glycerol 3-phosphate ⇌ PPi + H+ + CDP-1,2-dihexadecanoylglycerol in the cytosol. CDP-diacylglycerol synthetase (n-C16:0) (EC 2.7.7.41), encoded by 1580__SBML_DOT@SBML_DOT__peg_._620.
- NADH + H+ + 14-methyl-trans-pentadec-2-enoyl-ACP → NAD + 14-methyl-pentadecanoyl-ACP in the cytosol. 14-methyl-trans-pentadec-2-enoyl-ACP:NAD+ oxidoreductase (A-specific) (EC 1.3.1.0), encoded by 1580__SBML_DOT@SBML_DOT__peg_._32.
- ATP + NH3 + Undecaprenyl-diphospho-N-acetylmuramoyl-(N-acetylglucosamine)-L-alanyl-D-glutamyl-L-lysyl-D-alanyl-D-alanine → ADP + Phosphate + H+ + Undecaprenyl-diphospho-N-acetylmuramoyl-(N-acetylglucosamine)-L-alanyl-D-glutaminyl-L-lysyl-D-alanyl-D-alanine in the cytosol. Undecaprenyl-diphospho-N-acetylmuramoyl-(N-acetylglucosamine)- (EC 6.3.1.2), encoded by 1580__SBML_DOT@SBML_DOT__peg_._97.
- NADH + H+ + 10-methyl-trans-undec-2-enoyl-ACP → NAD + 10-methyl-undecanoyl-ACP in the cytosol. 10-methyl-trans-undec-2-enoyl-ACP:NAD+ oxidoreductase (A-specific) (EC 1.3.1.0), encoded by 1580__SBML_DOT@SBML_DOT__peg_._32.
- Malonyl-acyl-carrierprotein- + 10-methyl-undecanoyl-ACP → CO2 + ACP + 12-methyl-3-oxo-tridecanoyl-ACP in the cytosol. 10-methyl-undecanoyl-ACP:malonyl-[acyl-carrier-protein] C-acyltransferase (decarboxylating) (EC 2.3.1.0), encoded by 1580__SBML_DOT@SBML_DOT__peg_._38 and 1580__SBML_DOT@SBML_DOT__peg_._42.
- NADH + H+ + 6-methyl-trans-hept-2-enoyl-ACP → NAD + 6-methyl-heptanoyl-ACP in the cytosol. 6-methyl-trans-hept-2-enoyl-ACP:NAD+ oxidoreductase (A-specific) (EC 1.3.1.0), encoded by 1580__SBML_DOT@SBML_DOT__peg_._32.
- Malonyl-acyl-carrierprotein- + 6-methyl-heptanoyl-ACP → CO2 + ACP + 8-methyl-3-oxo-nonanoyl-ACP in the cytosol. 6-methyl-heptanoyl-ACP:malonyl-[acyl-carrier-protein] C-acyltransferase (decarboxylating) (EC 2.3.1.0), encoded by 1580__SBML_DOT@SBML_DOT__peg_._38 and 1580__SBML_DOT@SBML_DOT__peg_._42.
- H+ + dATP + GMP ⇌ GDP + dADP in the cytosol. guanylate kinase (GMP:dATP), encoded by 1580__SBML_DOT@SBML_DOT__peg_._76.
- NAD + 5beta-Cholestane-3alpha,7alpha,26-triol ⇌ NADH + H+ + 3alpha,7alpha-Dihydroxy-5beta-cholestan-26-al in the cytosol. rxn03282 (EC 1.1.1.1), encoded by 1580__SBML_DOT@SBML_DOT__peg_._1205 or 1580__SBML_DOT@SBML_DOT__peg_._126 or 1580__SBML_DOT@SBML_DOT__peg_._1732 or 1580__SBML_DOT@SBML_DOT__peg_._959.
- H2O + Brachiose → 2 D-Glucose in the cytosol. Isomaltose 6-alpha-D-glucanohydrolase (EC 3.2.1.10), encoded by 1580__SBML_DOT@SBML_DOT__peg_._482.
- → RNA transcription in the cytosol. RNA transcription, encoded by 1580__SBML_DOT@SBML_DOT__peg_._1075 and 1580__SBML_DOT@SBML_DOT__peg_._2048 and 1580__SBML_DOT@SBML_DOT__peg_._2049 and 1580__SBML_DOT@SBML_DOT__peg_._2082 and 1580__SBML_DOT@SBML_DOT__peg_._59 and 1580__SBML_DOT@SBML_DOT__peg_._614 and 1580__SBML_DOT@SBML_DOT__peg_._723 and 1580__SBML_DOT@SBML_DOT__peg_._724 and 1580__SBML_DOT@SBML_DOT__peg_._756.
- H2O + 1-tetradec-7-enoyl-sn-glycerol 3-phosphate → 2 H+ + Glycerol-3-phosphate + tetradecenoate in the cytosol. Lysophospholipase L1 (2-acylglycerophosphotidate, n-C14:1) (periplasm) (EC 3.1.1.5), encoded by 1580__SBML_DOT@SBML_DOT__peg_._1659 or 1580__SBML_DOT@SBML_DOT__peg_._1660.
- H2O + N-Methylhexanamide ⇌ Methanamine + Hexanoate in the cytosol. N-Methylhexanamide amidohydrolase (EC 3.5.1.39), encoded by 1580__SBML_DOT@SBML_DOT__peg_._1853.
- alpha-D-Hexose 1-phosphate ⇌ alpha-D-Hexose 6-phosphate in the cytosol. alpha-D-Hexose 1-phosphate 1,6-phosphomutase (EC 5.4.2.2), encoded by 1580__SBML_DOT@SBML_DOT__peg_._262 or 1580__SBML_DOT@SBML_DOT__peg_._821.
- H2O + Ala-Leu → L-Alanine + L-Leucine in the cytosol. aminopeptidase (EC 3.4.13.18), encoded by (1580__SBML_DOT@SBML_DOT__peg_._2589 or 1580__SBML_DOT@SBML_DOT__peg_._817) or 1580__SBML_DOT@SBML_DOT__peg_._89.